Novobiocin biosynthesis - Neisseria meningitidis M04-240196 (serogroup B)
KEGG pathway nmq00401
Organism: Neisseria meningitidis M04-240196 (serogroup B) (Prokaryotes > Bacteria > Betaproteobacteria > Neisseria)
Projected from a reference pathway through KEGG orthologs, so not all of it need apply to this organism.
Class: Metabolism > Biosynthesis of other secondary metabolites

Reactions
* L-Tyrosine <=> 3-(4-Hydroxyphenyl)pyruvate. L-Tyrosine + 2-Oxoglutarate <=> 3-(4-Hydroxyphenyl)pyruvate + L-Glutamate (R00734, EC 2.6.1.1, 2.6.1.57, 2.6.1.9). Catalysed by aspartate aminotransferase: aspC (NMBM04240196_1625); histidinol-phosphate aminotransferase: hisC (NMBM04240196_0646); aromatic-amino-acid transaminase: tyrB (NMBM04240196_0553).
* Prephenate => 3-(4-Hydroxyphenyl)pyruvate. Prephenate + NAD+ <=> 3-(4-Hydroxyphenyl)pyruvate + CO2 + NADH + H+ (R01728, EC 1.3.1.12). Catalysed by prephenate dehydrogenase: NMBM04240196_0447.
